Path2Models BMID000000142549: Dioxin degradation
Organism: Streptococcus parasanguinis FW213
2 reactions and 2 genes.
The model assigns no subsystems; reactions are grouped by the KEGG pathway of their KEGG reaction, so a group may be only a fragment of its pathway. Arrows are two-way because the pipeline did not curate directions.

- H(+) + NADH(2-) + acetyl-CoA(4-) ⇌ CoA + acetaldehyde + NAD(+) in the intracellular. acetaldehyde:NAD+ oxidoreductase (CoA-acetylating) (EC 1.2.1.10), encoded by Spaf_0058.
- (3E)-2-oxohex-3-enedioate ⇌ (3E)-2-oxohex-3-enedioate in the intracellular. R03966 (EC 5.3.2.-, 5.3.2.6), encoded by Spaf_1028.

Genes: Spaf_1028, Spaf_0058